One subsystem of model (segrelab/GEM-hot1a3), a genome-scale metabolic model of an organism or community that the file does not name: 8 reactions and 8 genes.
The model file names no subsystems; reactions are grouped by the subsystem or pathway that their identifiers have in BiGG, VMH, KEGG or MetaCyc, so a group may be only a fragment of its pathway.

- 1-deoxy-D-xylulose5-phosphate + 3-Amino-2-oxopropyl phosphate → 2 H2O + Phosphate + H+ + Pyridoxine phosphate in the cytosol. pyridoxine 5'-phosphate synthase (EC 2.6.99.2), encoded by ACZ81_RS03545.
- O2 + Pyridoxine phosphate → Pyridoxal phosphate + H2O2 in the cytosol. Pyridoxine 5-phosphate:oxygen oxidoreductase (deaminating) (EC 1.4.3.5), encoded by ACZ81_RS13095 and ACZ81_RS08605.
- H2O + NAD + D-Erythrose4-phosphate → NADH + 2 H+ + 4-Phosphoerythronate in the cytosol. D-erythrose 4-phosphate:NAD+ oxidoreductase (EC 1.2.1.72), encoded by ACZ81_RS03940.
- NAD + 4-Phosphoerythronate ⇌ NADH + H+ + 2-Oxo-3-hydroxy-4-phosphobutanoate in the cytosol. 4-phospho-D-erythronate:NAD+ 2-oxidoreductase (EC 1.1.1.290), encoded by ACZ81_RS12310 or ACZ81_RS12310.
- 2-Oxoglutarate + 4-(Phosphonooxy)-threonine ⇌ L-Glutamate + 2-Oxo-3-hydroxy-4-phosphobutanoate in the cytosol. O-Phospho-4-hydroxy-L-threonine:2-oxoglutarate aminotransferase (EC 2.6.1.52), encoded by ACZ81_RS10685.
- H2O + O2 + Pyridoxamine phosphate → NH3 + Pyridoxal phosphate + H2O2 in the cytosol. Pyridoxamine-5'-phosphate:oxygen oxidoreductase (deaminating) (EC 1.4.3.5), encoded by ACZ81_RS13095 and ACZ81_RS08605.
- NAD + 4-(Phosphonooxy)-threonine ⇌ NADH + H+ + 2-Amino-3-oxo-4-phosphonooxybutyrate in the cytosol. NAD-dependent threonine 4-phosphate dehydrogenase (EC 1.1.1.262), encoded by ACZ81_RS03495.
- H2O + 4-(Phosphonooxy)-threonine → Phosphate + 4-Hydroxy-L-threonine in the cytosol. O-Phospho-4-hydroxy-L-threonine phospho-lyase (adding water) (EC 4.2.3.1), encoded by ACZ81_RS15055.

Genes: ACZ81_RS03545, ACZ81_RS03940, ACZ81_RS13095, ACZ81_RS08605, ACZ81_RS03495, ACZ81_RS12310, ACZ81_RS15055, ACZ81_RS10685

Subsystem: Vitamin B6 metabolism